One subsystem of E. coli iJR904 (bioasp/meneco-pp), a genome-scale metabolic model of an organism or community that the file does not name: 9 reactions.
The model file names no subsystems; reactions are grouped by the subsystem or pathway that their identifiers have in BiGG, VMH, KEGG or MetaCyc, so a group may be only a fragment of its pathway.

reaction | equation | compartment | EC | gene rule | PMID
2-dehydro-3-deoxy-phosphogluconate aldolase | 2-Dehydro-3-deoxy-D-gluconate 6-phosphate → Pyruvate + Glyceraldehyde 3-phosphate | cytosol | 4.1.2.14, 4.1.2.55 | - | -
Transketolase | Alpha-D-Ribose 5-phosphate + xu5p-D ⇌ Sedoheptulose 7-phosphate + Glyceraldehyde 3-phosphate | cytosol | 2.2.1.1 | - | -
Phosphofructokinase (s7p) | ATP C10H12N5O13P3 + Sedoheptulose 7-phosphate → ADP C10H12N5O10P2 + H+ + Sedoheptulose 1,7-bisphosphate | cytosol | 2.7.1, 2.7.1.11 | - | -
Sedoheptulose 1,7-bisphosphate D-glyceraldehyde-3-phosphate-lyase | Sedoheptulose 1,7-bisphosphate ⇌ D-Erythrose 4-phosphate + Dihydroxyacetone phosphate | cytosol | 4.1.2, 4.1.2.13 | - | -
Glucose 6-phosphate dehydrogenase | D-Glucose 6-phosphate + Nicotinamide adenine dinucleotide phosphate ⇌ H+ + Nicotinamide adenine dinucleotide phosphate - reduced + 6-phospho-D-glucono-1,5-lactone | cytosol | 1.1.1.363, 1.1.1.49 | - | -
6-phosphogluconolactonase | 6-phospho-D-glucono-1,5-lactone + H2O → H+ + 6-Phospho-D-gluconate | cytosol | 3.1.1.31 | - | -
Phosphogluconate dehydrogenase | 6-Phospho-D-gluconate + Nicotinamide adenine dinucleotide phosphate → CO2 + Nicotinamide adenine dinucleotide phosphate - reduced + ru5p-D | cytosol | 1.1.1.351, 1.1.1.44 | - | -
Ribulose 5-phosphate 3-epimerase | ru5p-D ⇌ xu5p-D | cytosol | 5.1.3.1 | - | -
Ribose-5-phosphate isomerase | Alpha-D-Ribose 5-phosphate ⇌ ru5p-D | cytosol | 5.3.1.6 | - | -

Subsystem: Pentose phosphate pathway